Pathway: Metabolic pathways - Salmonella bongori serovar 48:z41:-- (part 3 of 8)
KEGG pathway sbv01100
Organism: Salmonella bongori serovar 48:z41:-- (Prokaryotes > Bacteria > Enterobacteria > Salmonella)
Projected from a reference pathway through KEGG orthologs, so not all of it need apply to this organism.

UDP-MurNAc biosynthesis, Fru-6P => UDP-MurNAc (module M00995, complete in this genome):
(3) alpha-D-Glucosamine 1-phosphate <=> N-Acetyl-alpha-D-glucosamine 1-phosphate. Acetyl-CoA + alpha-D-Glucosamine 1-phosphate <=> CoA + N-Acetyl-alpha-D-glucosamine 1-phosphate (R05332, EC 2.3.1.157). Catalysed by bifunctional UDP-N-acetylglucosamine pyrophosphorylase / glucosamine-1-phosphate N-acetyltransferase: glmU (N643_17040).
(4) N-Acetyl-alpha-D-glucosamine 1-phosphate <=> UDP-N-acetyl-alpha-D-glucosamine. UTP + N-Acetyl-alpha-D-glucosamine 1-phosphate <=> Diphosphate + UDP-N-acetyl-alpha-D-glucosamine (R00416, EC 2.7.7.23). Catalysed by bifunctional UDP-N-acetylglucosamine pyrophosphorylase / glucosamine-1-phosphate N-acetyltransferase: glmU.
(5) UDP-N-acetyl-alpha-D-glucosamine <=> UDP-N-acetyl-3-(1-carboxyvinyl)-D-glucosamine. Phosphoenolpyruvate + UDP-N-acetyl-alpha-D-glucosamine <=> UDP-N-acetyl-3-(1-carboxyvinyl)-D-glucosamine + Orthophosphate (R00660, EC 2.5.1.7). Catalysed by UDP-N-acetylglucosamine 1-carboxyvinyltransferase: N643_14480.
(6) UDP-N-acetyl-3-(1-carboxyvinyl)-D-glucosamine <=> UDP-N-acetylmuramate. UDP-N-acetylmuramate + NAD+ <=> UDP-N-acetyl-3-(1-carboxyvinyl)-D-glucosamine + NADH + H+ (R03191, EC 1.3.1.98). Catalysed by UDP-N-acetylmuramate dehydrogenase: N643_18235. Alternatively: UDP-N-acetylmuramate + NADP+ <=> UDP-N-acetyl-3-(1-carboxyvinyl)-D-glucosamine + NADPH + H+ (R03192, EC 1.3.1.98). Catalysed by UDP-N-acetylmuramate dehydrogenase: N643_18235.

Methylcitrate cycle (module M00982, complete in this genome):
(1) Oxaloacetate + Propanoyl-CoA <=> 2-Methylcitrate. 2-Methylcitrate + CoA <=> Propanoyl-CoA + Oxaloacetate + H2O (R00931, EC 2.3.3.5). Catalysed by 2-methylcitrate synthase: N643_01515.
(2) 2-Methylcitrate <=> 2-Methyl-trans-aconitate. Reaction R11263. No gene is listed for this step.
(3) 2-Methyl-trans-aconitate <=> (Z)-But-2-ene-1,2,3-tricarboxylate. Reaction R11264. No gene is listed for this step.
Alternative to steps 2-3: 2-Methylcitrate <=> (Z)-But-2-ene-1,2,3-tricarboxylate. 2-Methylcitrate <=> (Z)-But-2-ene-1,2,3-tricarboxylate + H2O (R04424, EC 4.2.1.79). Catalysed by 2-methylcitrate dehydratase: prpD (N643_01520).
(4) (Z)-But-2-ene-1,2,3-tricarboxylate <=> (2S,3R)-3-Hydroxybutane-1,2,3-tricarboxylate. (2S,3R)-3-Hydroxybutane-1,2,3-tricarboxylate <=> (Z)-But-2-ene-1,2,3-tricarboxylate + H2O (R04425, EC 4.2.1.99). Catalysed by aconitate hydratase 2 / 2-methylisocitrate dehydratase: N643_00735; aconitate hydratase A / 2-methylisocitrate dehydratase: N643_07580.
(5) (2S,3R)-3-Hydroxybutane-1,2,3-tricarboxylate <=> Succinate. (2S,3R)-3-Hydroxybutane-1,2,3-tricarboxylate <=> Pyruvate + Succinate (R00409, EC 4.1.3.30). Catalysed by methylisocitrate lyase: prpB (N643_01510).
(6) Succinate <=> Fumarate. Quinone + Succinate <=> Hydroquinone + Fumarate (R02164, EC 1.3.5.1). Catalysed by succinate dehydrogenase flavoprotein subunit: sdhA (N643_03155); succinate dehydrogenase iron-sulfur subunit: sdhB (N643_03160); succinate dehydrogenase cytochrome b subunit: sdhC (N643_03145); succinate dehydrogenase membrane anchor subunit: sdhD (N643_03150); succinate dehydrogenase flavoprotein subunit: N643_19180; succinate dehydrogenase iron-sulfur subunit: N643_19175; succinate dehydrogenase subunit C: N643_19170; succinate dehydrogenase subunit D: N643_19165.
(7) Fumarate <=> (S)-Malate. (S)-Malate <=> Fumarate + H2O (R01082, EC 4.2.1.2). Catalysed by fumarate hydratase D: N643_05845; fumarate hydratase, class I: N643_06195, N643_18895; fumarate hydratase, class II: fumC (N643_06200); fumarate hydratase E: N643_13155.
(8) (S)-Malate <=> Oxaloacetate. (S)-Malate + NAD+ <=> Oxaloacetate + NADH + H+ (R00342, EC 1.1.1.37). Catalysed by malate dehydrogenase: N643_14700.

Tryptophan biosynthesis, chorismate => tryptophan (module M00023, complete in this genome):
(1) Chorismate <=> Anthranilate. Chorismate + Ammonia <=> Anthranilate + Pyruvate + H2O (R00985, EC 4.1.3.27). Catalysed by anthranilate synthase component I: N643_07640; anthranilate synthase/phosphoribosyltransferase: N643_07645. Alternatively: Chorismate + L-Glutamine <=> Anthranilate + Pyruvate + L-Glutamate (R00986, EC 4.1.3.27). Catalysed by anthranilate synthase component I: N643_07640; anthranilate synthase/phosphoribosyltransferase: N643_07645.
(2) Anthranilate <=> N-(5-Phospho-D-ribosyl)anthranilate. N-(5-Phospho-D-ribosyl)anthranilate + Diphosphate <=> Anthranilate + 5-Phospho-alpha-D-ribose 1-diphosphate (R01073, EC 2.4.2.18). Catalysed by anthranilate synthase/phosphoribosyltransferase: N643_07645.
(3) N-(5-Phospho-D-ribosyl)anthranilate <=> 1-(2-Carboxyphenylamino)-1-deoxy-D-ribulose 5-phosphate (R03509, EC 5.3.1.24). Catalysed by indole-3-glycerol phosphate synthase / phosphoribosylanthranilate isomerase: N643_07650.
(4) 1-(2-Carboxyphenylamino)-1-deoxy-D-ribulose 5-phosphate <=> Indoleglycerol phosphate. 1-(2-Carboxyphenylamino)-1-deoxy-D-ribulose 5-phosphate <=> Indoleglycerol phosphate + CO2 + H2O (R03508, EC 4.1.1.48). Catalysed by indole-3-glycerol phosphate synthase / phosphoribosylanthranilate isomerase: N643_07650.
(5) Indoleglycerol phosphate <=> L-Tryptophan. L-Serine + Indoleglycerol phosphate <=> L-Tryptophan + D-Glyceraldehyde 3-phosphate + H2O (R02722, EC 4.2.1.20). Catalysed by tryptophan synthase alpha chain: N643_07660; tryptophan synthase beta chain: N643_07655.

De novo pyrimidine biosynthesis, glutamine (+ PRPP) => UMP (module M00051, complete in this genome):
(1) L-Glutamine <=> Carbamoyl phosphate. 2 ATP + L-Glutamine + HCO3- + H2O <=> 2 ADP + Orthophosphate + L-Glutamate + Carbamoyl phosphate (R00575, EC 6.3.5.5). Catalysed by carbamoyl-phosphate synthase large subunit: carB (N643_00250); carbamoyl-phosphate synthase small subunit: N643_00245.
(2) Carbamoyl phosphate <=> N-Carbamoyl-L-aspartate. Carbamoyl phosphate + L-Aspartate <=> Orthophosphate + N-Carbamoyl-L-aspartate (R01397, EC 2.1.3.2). Catalysed by aspartate carbamoyltransferase catalytic subunit: N643_19650; aspartate carbamoyltransferase regulatory subunit: N643_19645.
(3) N-Carbamoyl-L-aspartate <=> (S)-Dihydroorotate. (S)-Dihydroorotate + H2O <=> N-Carbamoyl-L-aspartate (R01993, EC 3.5.2.3). Catalysed by dihydroorotase: N643_04755, N643_19580.
(4) (S)-Dihydroorotate <=> Orotate. (S)-Dihydroorotate + Quinone <=> Orotate + Hydroquinone (R01868, EC 1.3.5.2). Catalysed by dihydroorotate dehydrogenase: N643_04285.
(5) Orotate + 5-Phospho-alpha-D-ribose 1-diphosphate <=> Orotidine 5'-phosphate. Orotidine 5'-phosphate + Diphosphate <=> Orotate + 5-Phospho-alpha-D-ribose 1-diphosphate (R01870, EC 2.4.2.10). Catalysed by orotate phosphoribosyltransferase: pyrE (N643_16485).
(6) Orotidine 5'-phosphate <=> UMP. Orotidine 5'-phosphate <=> UMP + CO2 (R00965, EC 4.1.1.23). Catalysed by orotidine-5'-phosphate decarboxylase: N643_07555.

Und-P-alpha-L-Ara4N biosynthesis, UDP-Glc => UDP-L-Ara4FN => Und-P-alpha-L-Ara4N (module M00761, complete in this genome):
(1) UDP-glucose <=> UDP-glucuronate. UDP-glucose + H2O + 2 NAD+ <=> UDP-glucuronate + 2 NADH + 2 H+ (R00286, EC 1.1.1.22). Catalysed by UDPglucose 6-dehydrogenase: N643_09240.
(2) UDP-glucuronate <=> UDP-L-Ara4O. UDP-glucuronate + NAD+ <=> UDP-L-Ara4O + CO2 + NADH + H+ (R07658, EC 1.1.1.305). Catalysed by UDP-4-amino-4-deoxy-L-arabinose formyltransferase / UDP-glucuronic acid dehydrogenase (UDP-4-keto-hexauronic acid decarboxylating): N643_10210.
(3) UDP-L-Ara4O <=> UDP-L-Ara4N. UDP-L-Ara4O + L-Glutamate <=> UDP-L-Ara4N + 2-Oxoglutarate (R07659, EC 2.6.1.87). Catalysed by UDP-4-amino-4-deoxy-L-arabinose-oxoglutarate aminotransferase: N643_10200.
(4) UDP-L-Ara4N <=> UDP-L-Ara4FN. 10-Formyltetrahydrofolate + UDP-L-Ara4N <=> Tetrahydrofolate + UDP-L-Ara4FN (R07660, EC 2.1.2.13). Catalysed by UDP-4-amino-4-deoxy-L-arabinose formyltransferase / UDP-glucuronic acid dehydrogenase (UDP-4-keto-hexauronic acid decarboxylating): N643_10210.
(5) UDP-L-Ara4FN <=> Undecaprenyl phosphate alpha-L-Ara4FN. UDP-L-Ara4FN + di-trans,poly-cis-Undecaprenyl phosphate <=> Undecaprenyl phosphate alpha-L-Ara4FN + UDP (R07661, EC 2.4.2.53). Catalysed by undecaprenyl-phosphate 4-deoxy-4-formamido-L-arabinose transferase: N643_10205.
(6) Undecaprenyl phosphate alpha-L-Ara4FN <=> Undecaprenyl phosphate alpha-L-Ara4N. Undecaprenyl phosphate alpha-L-Ara4FN + H2O <=> Undecaprenyl phosphate alpha-L-Ara4N + Formate (R07662, EC 3.5.1.-). Catalysed by undecaprenyl phosphate-alpha-L-ara4FN deformylase: N643_10215.

Trehalose biosynthesis, D-glucose-1P => trehalose (module M00565, complete in this genome):
(1) D-Glucose 1-phosphate <=> ADP-glucose. ATP + D-Glucose 1-phosphate <=> Diphosphate + ADP-glucose (R00948, EC 2.7.7.27). Catalysed by glucose-1-phosphate adenylyltransferase: glgC (N643_15550).
(2) ADP-glucose <=> Amylose. ADP-glucose + Amylose <=> ADP + Amylose (R02421, EC 2.4.1.21). Catalysed by starch synthase: glgA (N643_15545).
(3) Amylose <=> Starch (R02110, EC 2.4.1.18). Catalysed by 1,4-alpha-glucan branching enzyme: N643_15560.
(4) Starch <=> Maltodextrin. Starch + n H2O <=> (n+1) Maltodextrin (R11261, EC 3.2.1.68). Catalysed by isoamylase: N643_06610.
(5) Maltodextrin <=> 1-alpha-D-[(1->4)-alpha-D-Glucosyl](n-1)-alpha-D-glucopyranoside (R01824, EC 5.4.99.15). Catalysed by (1->4)-alpha-D-glucan 1-alpha-D-glucosylmutase: N643_06615.
(6) 1-alpha-D-[(1->4)-alpha-D-Glucosyl](n-1)-alpha-D-glucopyranoside <=> alpha,alpha-Trehalose. 1-alpha-D-[(1->4)-alpha-D-Glucosyl](n-1)-alpha-D-glucopyranoside + H2O <=> alpha,alpha-Trehalose + Maltodextrin (R11256, EC 3.2.1.141). Catalysed by maltooligosyltrehalose trehalohydrolase: N643_06620.

Pyrimidine deoxyribonucleotide biosynthesis, UDP => dTTP (module M00938, complete in this genome):
(1) UDP <=> dUDP. Reaction R02018 (N643_10125, N643_11875, N643_10130, N643_11880), as in step 7 of module M00053.
(2) dUDP <=> dUTP. Reaction R02331 (N643_11200), as in step 8 of module M00053.
(3) dUTP <=> dUMP. dUTP + H2O <=> dUMP + Diphosphate (R02100, EC 3.6.1.23). Catalysed by dUTP diphosphatase: N643_16475.
(4) dUMP <=> dTMP. dUMP + 5,10-Methylenetetrahydrofolate <=> Dihydrofolate + dTMP (R02101, EC 2.1.1.45). Catalysed by thymidylate synthase: N643_12765.
(5) dTMP <=> dTDP. ATP + dTMP <=> ADP + dTDP (R02094, EC 2.7.4.9). Catalysed by dTMP kinase: N643_04935.
(6) dTDP <=> dTTP. ATP + dTDP <=> ADP + dTTP (R02093, EC 2.7.4.6). Catalysed by nucleoside-diphosphate kinase: N643_11200.

Ornithine biosynthesis, glutamate => ornithine (module M00028, complete in this genome):
(1) L-Glutamate <=> N-Acetyl-L-glutamate. Acetyl-CoA + L-Glutamate <=> CoA + N-Acetyl-L-glutamate (R00259, EC 2.3.1.1). Catalysed by amino-acid N-acetyltransferase: N643_12720.
(2) N-Acetyl-L-glutamate <=> N-Acetyl-L-glutamate 5-phosphate. ATP + N-Acetyl-L-glutamate <=> ADP + N-Acetyl-L-glutamate 5-phosphate (R02649, EC 2.7.2.8). Catalysed by acetylglutamate kinase: N643_18165.
(3) N-Acetyl-L-glutamate 5-phosphate <=> N-Acetyl-L-glutamate 5-semialdehyde. N-Acetyl-L-glutamate 5-semialdehyde + Orthophosphate + NADP+ <=> N-Acetyl-L-glutamate 5-phosphate + NADPH + H+ (R03443, EC 1.2.1.38). Catalysed by N-acetyl-gamma-glutamyl-phosphate reductase: N643_18160.
(4) N-Acetyl-L-glutamate 5-semialdehyde <=> N-Acetylornithine. N-Acetylornithine + 2-Oxoglutarate <=> N-Acetyl-L-glutamate 5-semialdehyde + L-Glutamate (R02283, EC 2.6.1.11). Catalysed by acetylornithine/N-succinyldiaminopimelate aminotransferase: argD (N643_15260).
(5) N-Acetylornithine <=> L-Ornithine. N-Acetylornithine + H2O <=> Acetate + L-Ornithine (R00669, EC 3.5.1.16). Catalysed by acetylornithine deacetylase: N643_18155.

Guanine ribonucleotide biosynthesis, IMP => GDP,GTP (module M00050, complete in this genome):
(1) IMP <=> Xanthosine 5'-phosphate. IMP + NAD+ + H2O <=> Xanthosine 5'-phosphate + NADH + H+ (R01130, EC 1.1.1.205). Catalysed by IMP dehydrogenase: N643_11135.
(2) Xanthosine 5'-phosphate <=> GMP. ATP + Xanthosine 5'-phosphate + Ammonia <=> AMP + Diphosphate + GMP (R01230, EC 6.3.5.2). Catalysed by GMP synthase (glutamine-hydrolysing): N643_10860, guaA (N643_11130). Alternatively: ATP + Xanthosine 5'-phosphate + L-Glutamine + H2O <=> AMP + Diphosphate + GMP + L-Glutamate (R01231, EC 6.3.5.2). Catalysed by GMP synthase (glutamine-hydrolysing): N643_10860, guaA.
(3) GMP <=> GDP. ATP + GMP <=> ADP + GDP (R00332, EC 2.7.4.8). Catalysed by guanylate kinase: gmk (N643_16520).
(4) GDP <=> GTP. ATP + GDP <=> ADP + GTP (R00330, EC 2.7.4.6). Catalysed by nucleoside-diphosphate kinase: N643_11200.

Pyrimidine ribonucleotide biosynthesis, UMP => UDP/UTP,CDP/CTP (module M00052, complete in this genome):
(1) UMP <=> UDP. ATP + UMP <=> ADP + UDP (R00158, EC 2.7.4.22). Catalysed by uridylate kinase: N643_01015.
(2) UDP <=> UTP. ATP + UDP <=> ADP + UTP (R00156, EC 2.7.4.6). Catalysed by nucleoside-diphosphate kinase: N643_11200.
(3) UTP <=> CTP. ATP + UTP + Ammonia <=> ADP + Orthophosphate + CTP (R00571, EC 6.3.4.2). Catalysed by CTP synthase: pyrG (N643_12570). Alternatively: ATP + UTP + L-Glutamine + H2O <=> ADP + Orthophosphate + CTP + L-Glutamate (R00573, EC 6.3.4.2). Catalysed by CTP synthase: pyrG.
(4) CTP <=> CDP. ATP + CDP <=> ADP + CTP (R00570, EC 2.7.4.6). Catalysed by nucleoside-diphosphate kinase: N643_11200.

Glucuronate degradation, glucuronate => pyruvate + glyceraldehyde-3P (module M00061, complete in this genome):
(1) D-Glucuronate <=> D-Fructuronate (R01482, EC 5.3.1.12). Catalysed by glucuronate isomerase: N643_13605, N643_14080.
(2) D-Fructuronate <=> D-Mannonate. D-Mannonate + NAD+ <=> D-Fructuronate + NADH + H+ (R02454, EC 1.1.1.57). Catalysed by fructuronate reductase: N643_06390, N643_13600.
(3) D-Mannonate <=> 2-Dehydro-3-deoxy-D-gluconate. D-Mannonate <=> 2-Dehydro-3-deoxy-D-gluconate + H2O (R05606, EC 4.2.1.8). Catalysed by mannonate dehydratase: N643_13595; mannonate dehydratase: N643_06375.
(4) 2-Dehydro-3-deoxy-D-gluconate <=> 2-Dehydro-3-deoxy-6-phospho-D-gluconate. ATP + 2-Dehydro-3-deoxy-D-gluconate <=> ADP + 2-Dehydro-3-deoxy-6-phospho-D-gluconate (R01541, EC 2.7.1.45). Catalysed by 2-dehydro-3-deoxygluconokinase: N643_15945.
(5) 2-Dehydro-3-deoxy-6-phospho-D-gluconate <=> Pyruvate + D-Glyceraldehyde 3-phosphate. 2-Dehydro-3-deoxy-6-phospho-D-gluconate <=> D-Glyceraldehyde 3-phosphate + Pyruvate (R05605, EC 4.1.2.14). Catalysed by 2-dehydro-3-deoxyphosphogluconate aldolase / (4S)-4-hydroxy-2-oxoglutarate aldolase: N643_08380; 2-dehydro-3-deoxy-phosphogluconate aldolase: N643_16620.

ADP-LDmanHep biosynthesis, sedoheptulose-7P => ADP-LDmanHep (module M00064, complete in this genome):
(1) Sedoheptulose 7-phosphate <=> D-glycero-beta-D-manno-Heptose 7-phosphate (R05645, EC 5.3.1.28). Catalysed by D-sedoheptulose 7-phosphate isomerase: gmhA (N643_01275).
(2) D-glycero-beta-D-manno-Heptose 7-phosphate <=> D-glycero-beta-D-manno-Heptose 1,7-bisphosphate. ATP + D-glycero-beta-D-manno-Heptose 7-phosphate <=> ADP + D-glycero-beta-D-manno-Heptose 1,7-bisphosphate (R05646, EC 2.7.1.167). Catalysed by D-beta-D-heptose 7-phosphate kinase / D-beta-D-heptose 1-phosphate adenosyltransferase: N643_13910.
(3) D-glycero-beta-D-manno-Heptose 1,7-bisphosphate <=> D-glycero-beta-D-manno-Heptose 1-phosphate. D-glycero-beta-D-manno-Heptose 1,7-bisphosphate + H2O <=> D-glycero-beta-D-manno-Heptose 1-phosphate + Orthophosphate (R05647, EC 3.1.3.82). Catalysed by D-glycero-D-manno-heptose 1,7-bisphosphate phosphatase: N643_01165.
(4) D-glycero-beta-D-manno-Heptose 1-phosphate <=> ADP-D-glycero-beta-D-manno-heptose. ATP + D-glycero-beta-D-manno-Heptose 1-phosphate <=> Diphosphate + ADP-D-glycero-beta-D-manno-heptose (R05644, EC 2.7.7.70). Catalysed by D-beta-D-heptose 7-phosphate kinase / D-beta-D-heptose 1-phosphate adenosyltransferase: N643_13910.
(5) ADP-D-glycero-beta-D-manno-heptose <=> ADP-L-glycero-beta-D-manno-heptose (R05176, EC 5.1.3.20). Catalysed by ADP-L-glycero-D-manno-heptose 6-epimerase: rfaD (N643_16370).

NAD biosynthesis, aspartate => quinolinate => NAD (module M00115, complete in this genome):
(1) L-Aspartate <=> Iminoaspartate. L-Aspartate + Oxygen <=> Iminoaspartate + Hydrogen peroxide (R00481, EC 1.4.3.16). Catalysed by L-aspartate oxidase: N643_11475.
(2) Iminoaspartate <=> Quinolinate. Quinolinate + 2 H2O + Orthophosphate <=> Iminoaspartate + Glycerone phosphate (R04292, EC 2.5.1.72). Catalysed by quinolinate synthase: N643_03285.
(3) Quinolinate <=> Nicotinate D-ribonucleotide. Nicotinate D-ribonucleotide + Diphosphate + CO2 <=> Quinolinate + 5-Phospho-alpha-D-ribose 1-diphosphate (R03348, EC 2.4.2.19). Catalysed by nicotinate-nucleotide pyrophosphorylase (carboxylating): N643_00650.
(4) Nicotinate D-ribonucleotide <=> Deamino-NAD+. ATP + Nicotinate D-ribonucleotide <=> Diphosphate + Deamino-NAD+ (R03005, EC 2.7.7.1, 2.7.7.18). Catalysed by nicotinate-nucleotide adenylyltransferase: N643_02750; HTH-type transcriptional regulator, transcriptional repressor of NAD biosynthesis genes: N643_20500.
(5) Deamino-NAD+ <=> NAD+. ATP + Deamino-NAD+ + Ammonia <=> AMP + Diphosphate + NAD+ (R00189, EC 6.3.1.5). Catalysed by NAD+ synthase: nadE (N643_05550).

Pantothenate biosynthesis, valine/L-aspartate => pantothenate (module M00119, complete in this genome):
(1) L-Valine <=> 3-Methyl-2-oxobutanoic acid. Reaction R01214 (N643_17230), as in step 5 of module M00019.
(2) 3-Methyl-2-oxobutanoic acid <=> 2-Dehydropantoate. 5,10-Methylenetetrahydrofolate + 3-Methyl-2-oxobutanoic acid + H2O <=> Tetrahydrofolate + 2-Dehydropantoate (R01226, EC 2.1.2.11). Catalysed by 3-methyl-2-oxobutanoate hydroxymethyltransferase: panB (N643_00820).
(3) 2-Dehydropantoate <=> (R)-Pantoate. (R)-Pantoate + NADP+ <=> 2-Dehydropantoate + NADPH + H+ (R02472, EC 1.1.1.169). Catalysed by 2-dehydropantoate 2-reductase: N643_01810.
(4) New starting compound: L-Aspartate <=> beta-Alanine. L-Aspartate <=> beta-Alanine + CO2 (R00489, EC 4.1.1.11). Catalysed by aspartate 1-decarboxylase: N643_00805.
(5) (R)-Pantoate + beta-Alanine <=> Pantothenate. ATP + (R)-Pantoate + beta-Alanine <=> AMP + Diphosphate + Pantothenate (R02473, EC 6.3.2.1). Catalysed by pantoate--beta-alanine ligase: panC (N643_00815).

Coenzyme A biosynthesis, pantothenate => CoA (module M00120, complete in this genome):
(1) Pantothenate <=> D-4'-Phosphopantothenate. ATP + Pantothenate <=> ADP + D-4'-Phosphopantothenate (R03018, EC 2.7.1.33). Catalysed by type I pantothenate kinase: N643_18245.
(2) D-4'-Phosphopantothenate <=> (R)-4'-Phosphopantothenoyl-L-cysteine. CTP + D-4'-Phosphopantothenate + L-Cysteine <=> CMP + Diphosphate + (R)-4'-Phosphopantothenoyl-L-cysteine (R04231, EC 6.3.2.5). Catalysed by phosphopantothenoylcysteine decarboxylase / phosphopantothenate---cysteine ligase: N643_16470.
(3) (R)-4'-Phosphopantothenoyl-L-cysteine <=> Pantetheine 4'-phosphate. (R)-4'-Phosphopantothenoyl-L-cysteine <=> Pantetheine 4'-phosphate + CO2 (R03269, EC 4.1.1.36). Catalysed by phosphopantothenoylcysteine decarboxylase / phosphopantothenate---cysteine ligase: N643_16470.
(4) Pantetheine 4'-phosphate <=> Dephospho-CoA. ATP + Pantetheine 4'-phosphate <=> Diphosphate + Dephospho-CoA (R03035, EC 2.7.7.3). Catalysed by pantetheine-phosphate adenylyltransferase: coaD (N643_16445).
(5) Dephospho-CoA <=> CoA. ATP + Dephospho-CoA <=> ADP + CoA (R00130, EC 2.7.1.24). Catalysed by dephospho-CoA kinase: coaE (N643_00625).

Biotin biosynthesis, pimeloyl-ACP/CoA => biotin (module M00123, complete in this genome):
(1) Pimeloyl-[acyl-carrier protein] <=> 8-Amino-7-oxononanoate. Pimeloyl-[acyl-carrier protein] + L-Alanine <=> 8-Amino-7-oxononanoate + Acyl-carrier protein + CO2 (R10124, EC 2.3.1.47). Catalysed by 8-amino-7-oxononanoate synthase: N643_03460.
(2) New starting compound: Pimeloyl-CoA <=> 8-Amino-7-oxononanoate. Pimeloyl-CoA + L-Alanine <=> 8-Amino-7-oxononanoate + CoA + CO2 (R03210, EC 2.3.1.47). Catalysed by 8-amino-7-oxononanoate synthase: N643_03460.
(3) 8-Amino-7-oxononanoate <=> 7,8-Diaminononanoate. S-Adenosyl-L-methionine + 8-Amino-7-oxononanoate <=> S-Adenosyl-4-methylthio-2-oxobutanoate + 7,8-Diaminononanoate (R03231, EC 2.6.1.62). Catalysed by adenosylmethionine---8-amino-7-oxononanoate aminotransferase: N643_03450.
(4) 7,8-Diaminononanoate <=> Dethiobiotin. ATP + 7,8-Diaminononanoate + CO2 <=> ADP + Orthophosphate + Dethiobiotin (R03182, EC 6.3.3.3). Catalysed by dethiobiotin synthetase: bioD (N643_03470), N643_06295.
(5) Dethiobiotin <=> Biotin. Dethiobiotin + Sulfur donor + 2 S-Adenosyl-L-methionine + 2 e- + 2 H+ <=> Biotin + 2 L-Methionine + 2 5'-Deoxyadenosine (R01078, EC 2.8.1.6). Catalysed by biotin synthase: N643_03455.

Ascorbate degradation, ascorbate => D-xylulose-5P (module M00550, complete in this genome):
(1) Ascorbate <=> L-Ascorbate 6-phosphate. Protein N(pi)-phospho-L-histidine + Ascorbate <=> Protein histidine + L-Ascorbate 6-phosphate (R07671, EC 2.7.1.194). Catalysed by ascorbate PTS system EIIA or EIIAB component: N643_10425, N643_19380; ascorbate PTS system EIIB component: N643_03860, N643_10420, N643_19375; ascorbate PTS system EIIC component: N643_03855, ulaA (N643_10415), N643_19370.
(2) L-Ascorbate 6-phosphate <=> 3-Dehydro-L-gulonate 6-phosphate. L-Ascorbate 6-phosphate + H2O <=> 3-Dehydro-L-gulonate 6-phosphate (R07677, EC 3.1.1.-). Catalysed by L-ascorbate 6-phosphate lactonase: N643_19365.
(3) 3-Dehydro-L-gulonate 6-phosphate <=> L-Xylulose 5-phosphate. 3-Dehydro-L-gulonate 6-phosphate + H+ <=> L-Xylulose 5-phosphate + CO2 (R07125, EC 4.1.1.85). Catalysed by 3-dehydro-L-gulonate-6-phosphate decarboxylase: ulaD (N643_19385).
(4) L-Xylulose 5-phosphate <=> L-Ribulose 5-phosphate. L-Ribulose 5-phosphate <=> L-Xylulose 5-phosphate (R03244, EC 5.1.3.22). Catalysed by L-ribulose-5-phosphate 3-epimerase: N643_19390.
(5) L-Ribulose 5-phosphate <=> D-Xylulose 5-phosphate (R05850, EC 5.1.3.4). Catalysed by L-ribulose-5-phosphate 4-epimerase: araD (N643_00415), araD (N643_19395).

Galacturonate degradation, bacteria, galacturonate => pyruvate + glyceraldehyde-3P (module M00631, complete in this genome):
(1) D-Galacturonate <=> D-Tagaturonate (R01983, EC 5.3.1.12). Catalysed by glucuronate isomerase: N643_13605, N643_14080.
(2) D-Tagaturonate <=> D-Altronate. D-Altronate + NAD+ <=> D-Tagaturonate + NADH + H+ (R02555, EC 1.1.1.58). Catalysed by tagaturonate reductase: N643_06485.
(3) D-Altronate <=> 2-Dehydro-3-deoxy-D-gluconate. D-Altronate <=> 2-Dehydro-3-deoxy-D-gluconate + H2O (R01540, EC 4.2.1.7). Catalysed by altronate hydrolase: N643_14075.
(4) 2-Dehydro-3-deoxy-D-gluconate <=> 2-Dehydro-3-deoxy-6-phospho-D-gluconate. Reaction R01541 (N643_15945), as in step 4 of module M00061.
(5) 2-Dehydro-3-deoxy-6-phospho-D-gluconate <=> Pyruvate + D-Glyceraldehyde 3-phosphate. Reaction R05605 (N643_08380, N643_16620), as in step 5 of module M00061.

Arginine succinyltransferase pathway, arginine => glutamate (module M00879, complete in this genome):
(1) L-Arginine <=> N2-Succinyl-L-arginine. Succinyl-CoA + L-Arginine <=> CoA + N2-Succinyl-L-arginine (R00832, EC 2.3.1.109). Catalysed by arginine N-succinyltransferase: N643_05520.
(2) N2-Succinyl-L-arginine <=> N2-Succinyl-L-ornithine. N2-Succinyl-L-arginine + 2 H2O <=> N2-Succinyl-L-ornithine + CO2 + 2 Ammonia (R04189, EC 3.5.3.23). Catalysed by succinylarginine dihydrolase: N643_05530.
(3) N2-Succinyl-L-ornithine <=> N-Succinyl-L-glutamate 5-semialdehyde. N2-Succinyl-L-ornithine + 2-Oxoglutarate <=> N-Succinyl-L-glutamate 5-semialdehyde + L-Glutamate (R04217, EC 2.6.1.81). Catalysed by succinylornithine aminotransferase: N643_05515.
(4) N-Succinyl-L-glutamate 5-semialdehyde <=> N-Succinyl-L-glutamate. N-Succinyl-L-glutamate 5-semialdehyde + NAD+ + H2O <=> N-Succinyl-L-glutamate + NADH + H+ (R05049, EC 1.2.1.71). Catalysed by succinylglutamic semialdehyde dehydrogenase: astD (N643_05525).
(5) N-Succinyl-L-glutamate <=> L-Glutamate. N-Succinyl-L-glutamate + H2O <=> L-Glutamate + Succinate (R00411, EC 3.5.1.96). Catalysed by succinylglutamate desuccinylase: N643_05535.

Molybdenum cofactor biosynthesis, GTP => molybdenum cofactor (module M00880, complete in this genome):
(1) GTP <=> (8S)-3',8-Cyclo-7,8-dihydroguanosine 5'-triphosphate. GTP + S-Adenosyl-L-methionine + Reduced acceptor <=> (8S)-3',8-Cyclo-7,8-dihydroguanosine 5'-triphosphate + 5'-Deoxyadenosine + L-Methionine + Acceptor (R09394, EC 4.1.99.22). Catalysed by GTP 3',8-cyclase: moaA (N643_03500).
(2) (8S)-3',8-Cyclo-7,8-dihydroguanosine 5'-triphosphate <=> Precursor Z. (8S)-3',8-Cyclo-7,8-dihydroguanosine 5'-triphosphate + H2O <=> Precursor Z + Diphosphate (R11372, EC 4.6.1.17). Catalysed by cyclic pyranopterin monophosphate synthase: moaC (N643_03510).
(3) Precursor Z <=> Molybdopterin. Precursor Z + 2 Thiocarboxy-[sulfur-carrier protein] <=> Molybdopterin + 2 Sulfur-carrier protein (R09395, EC 2.8.1.12). Catalysed by molybdopterin synthase catalytic subunit: moaE (N643_03520).
(4) Molybdopterin <=> Adenylated molybdopterin. ATP + Molybdopterin <=> Diphosphate + Adenylated molybdopterin (R09726, EC 2.7.7.75). Catalysed by molybdopterin adenylyltransferase: N643_03505; molybdopterin adenylyltransferase: mogA (N643_00035).
(5) Adenylated molybdopterin <=> Molybdoenzyme molybdenum cofactor. Adenylated molybdopterin + Molybdate <=> Molybdoenzyme molybdenum cofactor + AMP + H2O (R09735, EC 2.10.1.1). Catalysed by molybdopterin molybdotransferase: N643_03715.

Polyamine biosynthesis, arginine => agmatine => putrescine => spermidine (module M00133, complete in this genome):
(1) L-Arginine <=> Agmatine. L-Arginine <=> Agmatine + CO2 (R00566, EC 4.1.1.19). Catalysed by arginine decarboxylase: N643_18875; arginine decarboxylase: N643_13200.
(2) Agmatine <=> Putrescine. Agmatine + H2O <=> Putrescine + Urea (R01157, EC 3.5.3.11). Catalysed by agmatinase: N643_13195.
(3) New starting compound: S-Adenosyl-L-methionine <=> S-Adenosylmethioninamine. S-Adenosyl-L-methionine + H+ <=> S-Adenosylmethioninamine + CO2 (R00178, EC 4.1.1.50). Catalysed by S-adenosylmethionine decarboxylase: N643_00750.
(4) S-Adenosylmethioninamine + Putrescine <=> Spermidine. S-Adenosylmethioninamine + Putrescine <=> 5'-Methylthioadenosine + Spermidine (R01920, EC 2.5.1.16). Catalysed by spermidine synthase: N643_00755.

CMP-KDO biosynthesis, ribulose-5P => CMP-KDO (module M00063, complete in this genome):
(1) D-Ribulose 5-phosphate <=> D-Arabinose 5-phosphate. D-Arabinose 5-phosphate <=> D-Ribulose 5-phosphate (R01530, EC 5.3.1.13). Catalysed by arabinose-5-phosphate isomerase: N643_14520.
(2) D-Arabinose 5-phosphate <=> 3-Deoxy-D-manno-octulosonate 8-phosphate. 3-Deoxy-D-manno-octulosonate 8-phosphate + Orthophosphate <=> Phosphoenolpyruvate + D-Arabinose 5-phosphate + H2O (R03254, EC 2.5.1.55). Catalysed by 2-dehydro-3-deoxyphosphooctonate aldolase (KDO 8-P synthase): N643_07895.
(3) 3-Deoxy-D-manno-octulosonate 8-phosphate <=> 3-Deoxy-D-manno-octulosonate. 3-Deoxy-D-manno-octulosonate 8-phosphate + H2O <=> 3-Deoxy-D-manno-octulosonate + Orthophosphate (R03350, EC 3.1.3.45). Catalysed by 3-deoxy-D-manno-octulosonate 8-phosphate phosphatase (KDO 8-P phosphatase): N643_14525.
(4) 3-Deoxy-D-manno-octulosonate <=> CMP-3-deoxy-D-manno-octulosonate. CTP + 3-Deoxy-D-manno-octulosonate <=> Diphosphate + CMP-3-deoxy-D-manno-octulosonate (R03351, EC 2.7.7.38). Catalysed by 3-deoxy-manno-octulosonate cytidylyltransferase (CMP-KDO synthetase): N643_04200.

Histidine degradation, histidine => N-formiminoglutamate => glutamate (module M00045, complete in this genome):
(1) L-Histidine <=> Urocanate. L-Histidine <=> Urocanate + Ammonia (R01168, EC 4.3.1.3). Catalysed by histidine ammonia-lyase: N643_03440.
(2) Urocanate <=> 4-Imidazolone-5-propanoate. 4-Imidazolone-5-propanoate <=> Urocanate + H2O (R02914, EC 4.2.1.49). Catalysed by urocanate hydratase: N643_03435.
(3) 4-Imidazolone-5-propanoate <=> N-Formimino-L-glutamate. 4-Imidazolone-5-propanoate + H2O <=> N-Formimino-L-glutamate (R02288, EC 3.5.2.7). Catalysed by imidazolonepropionase: N643_03420.
(4) N-Formimino-L-glutamate <=> N-Formyl-L-glutamate. Reaction R02286. No gene is listed for this step.
(5) N-Formyl-L-glutamate <=> L-Glutamate. Reaction R00525. No gene is listed for this step.
Alternative to steps 4-5: N-Formimino-L-glutamate <=> L-Glutamate. N-Formimino-L-glutamate + H2O <=> L-Glutamate + Formamide (R02285, EC 3.5.3.8). Catalysed by formiminoglutamase: N643_03425.

Assimilatory sulfate reduction, sulfate => H2S (module M00176, complete in this genome):
(1) Sulfate <=> Adenylyl sulfate. ATP + Sulfate <=> Diphosphate + Adenylyl sulfate (R00529, EC 2.7.7.4). Catalysed by sulfate adenylyltransferase subunit 1: cysN (N643_12470); sulfate adenylyltransferase subunit 2: N643_12475.
(2) Adenylyl sulfate <=> 3'-Phosphoadenylyl sulfate. ATP + Adenylyl sulfate <=> ADP + 3'-Phosphoadenylyl sulfate (R00509, EC 2.7.1.25). Catalysed by adenylylsulfate kinase: N643_12465.
(3) 3'-Phosphoadenylyl sulfate <=> Sulfite. Thioredoxin + 3'-Phosphoadenylyl sulfate <=> Thioredoxin disulfide + Sulfite + Adenosine 3',5'-bisphosphate (R02021, EC 1.8.4.8). Catalysed by phosphoadenosine phosphosulfate reductase: N643_12530.
(4) Sulfite <=> Hydrogen sulfide. Hydrogen sulfide + 3 NADP+ + 3 H2O <=> Sulfite + 3 NADPH + 3 H+ (R00858, EC 1.8.1.2). Catalysed by sulfite reductase (NADPH) flavoprotein alpha-component: cysJ (N643_12540); sulfite reductase (NADPH) hemoprotein beta-component: N643_12535.

Glycine cleavage system (module M00621, complete in this genome):
(1) Glycine + Lipoylprotein <=> [Protein]-S8-aminomethyldihydrolipoyllysine + CO2 (R03425, EC 1.4.4.2). Catalysed by glycine cleavage system P protein (glycine dehydrogenase): N643_12980.
(2) [Protein]-S8-aminomethyldihydrolipoyllysine + Tetrahydrofolate <=> Dihydrolipoylprotein + 5,10-Methylenetetrahydrofolate + Ammonia (R04125, EC 2.1.2.10). Catalysed by glycine cleavage system T protein (aminomethyltransferase): gcvT (N643_12990).
(3) Dihydrolipoylprotein <=> Lipoylprotein. Dihydrolipoylprotein + NAD+ <=> Lipoylprotein + NADH + H+ (R03815, EC 1.8.1.4). Catalysed by dihydrolipoyl dehydrogenase: N643_00715.
(4) From the substrate of step 2: Glycine + Tetrahydrofolate <=> Ammonia + 5,10-Methylenetetrahydrofolate. Glycine + Tetrahydrofolate + NAD+ <=> 5,10-Methylenetetrahydrofolate + Ammonia + CO2 + NADH + H+ (R01221, EC 1.4.1.27). Catalysed by glycine cleavage system P protein (glycine dehydrogenase): N643_12980; dihydrolipoyl dehydrogenase: N643_00715; glycine cleavage system T protein (aminomethyltransferase): gcvT; glycine cleavage system H protein: N643_12985.

Galactose degradation, Leloir pathway, galactose => alpha-D-glucose-1P (module M00632, complete in this genome):
(1) D-Galactose <=> alpha-D-Galactose (R10619, EC 5.1.3.3). Catalysed by aldose 1-epimerase: galM (N643_03325), N643_17740.
(2) alpha-D-Galactose <=> alpha-D-Galactose 1-phosphate. ATP + alpha-D-Galactose <=> ADP + alpha-D-Galactose 1-phosphate (R01092, EC 2.7.1.6). Catalysed by galactokinase: N643_03330.
(3) alpha-D-Galactose 1-phosphate + UDP-glucose <=> UDP-alpha-D-galactose + D-Glucose 1-phosphate. UDP-glucose + alpha-D-Galactose 1-phosphate <=> D-Glucose 1-phosphate + UDP-alpha-D-galactose (R00955, EC 2.7.7.12). Catalysed by UDPglucose--hexose-1-phosphate uridylyltransferase: N643_03335.
(4) UDP-alpha-D-galactose <=> UDP-glucose. UDP-glucose <=> UDP-alpha-D-galactose (R00291, EC 5.1.3.2). Catalysed by UDP-glucose 4-epimerase: N643_03340.

Dissimilatory nitrate reduction, nitrate => ammonia (module M00530, complete in this genome):
(1) Nitrate <=> Nitrite. Nitrite + Acceptor + H2O <=> Nitrate + Reduced acceptor (R00798, EC 1.7.99.-). Catalysed by nitrate reductase / nitrite oxidoreductase, alpha subunit: narZ (N643_06730), narZ (N643_07845); nitrate reductase / nitrite oxidoreductase, beta subunit: narH (N643_06735), narH (N643_07840); nitrate reductase gamma subunit: narI (N643_06745), narI (N643_07830); nitrate reductase (cytochrome): N643_10050; nitrate reductase (cytochrome), electron transfer subunit: napB (N643_10035). Alternatively: Nitrate + Hydroquinone <=> Nitrite + Quinone + H2O (R09497, EC 1.7.5.1). Catalysed by nitrate reductase / nitrite oxidoreductase, alpha subunit: narZ; nitrate reductase / nitrite oxidoreductase, beta subunit: narH; nitrate reductase gamma subunit: narI. Alternatively: 2 Ferrocytochrome + Nitrate <=> 2 Ferricytochrome + Nitrite + H2O (R03071, EC 1.9.6.1). Catalysed by nitrate reductase (cytochrome): N643_10050.
(2) Nitrite <=> Ammonia. Ammonia + 3 NAD+ + 2 H2O <=> Nitrite + 3 NADH + 3 H+ (R00787, EC 1.7.1.15). Catalysed by nitrite reductase (NADH) large subunit: N643_15290; nitrite reductase (NADH) small subunit: nirD (N643_15295).
